blankName (saracardoso/Metabolic_Models): Glycerophospholipid metabolism
Organism: Homo sapiens
94 reactions and 109 genes.

- ATP + glycerol → ADP + H+ + sn-glycerol-3-phosphate in the mitochondria. MAR00448 (EC 2.7.1.30), encoded by GK5 or GK2 or GK or GK3. PMID 6316940. Closed in the default model.
- sn-glycerol-3-phosphate + acyl-CoA pool → CoA + 1-acylglycerol-3P pool in the mitochondria. MAR00579 (EC 2.3.1.15), encoded by GPAM or GPAT3 or GPAT4 or GPAT2. PMID 12573444, 17170135, 17389595.
- 1-acylglycerol-3P pool + acyl-CoA pool → CoA + phosphatidate-CL pool in the mitochondria. MAR00580 (EC 2.3.1.51), encoded by ABHD5 or AGPAT4 or MBOAT2 or AGPAT5 or AGPAT3 or AGPAT2 or MBOAT1 or LCLAT1 or AGPAT1. PMID 16620771.
- CTP + H+ + phosphatidate-CL pool → CDP-diacylglycerol-CL pool + PPi in the mitochondria. MAR00581 (EC 2.7.7.41), encoded by CDS2 or CDS1. PMID 1330695, 9115637.
- CDP-diacylglycerol-CL pool + sn-glycerol-3-phosphate → CMP + H+ + PGP-CL pool in the mitochondria. MAR00582 (EC 2.7.8.5), encoded by PGS1. PMID 10799718, 12531542, 566612. Closed in the default model.
- H2O + PGP-CL pool → PG-CL pool + Pi in the mitochondria. MAR00584 (EC 3.1.3.27), no gene assigned. PMID 10799718, 12531542, 566612. Closed in the default model.
- CDP-diacylglycerol-CL pool + PG-CL pool → CL pool + CMP + H+ in the mitochondria. MAR00586 (EC 2.7.8.-), encoded by CRLS1. PMID 10799718, 12531542, 1550861, 566612, 7833797.
- DHAP + H+ + NADH → NAD+ + sn-glycerol-3-phosphate in the peroxisome. MAR00481 (EC 1.1.1.8), encoded by GPD1L or GPD1. PMID 17045662, 7772607. Closed in the default model.
- 1-acylglycerol-3P pool + acyl-CoA pool → CoA + phosphatidate-LD-PC pool in the cytosol. MAR00589 (EC 2.3.1.51), encoded by ABHD5 or AGPAT4 or MBOAT2 or AGPAT5 or AGPAT3 or AGPAT2 or MBOAT1 or LCLAT1 or AGPAT1. PMID 16620771. Closed in the default model.
- H2O + phosphatidate-LD-PC pool → 1,2-diacylglycerol-LD-PC pool + Pi in the cytosol. MAR00597 (EC 3.1.3.4), encoded by PLPP1 or LPIN2 or PLPPR2 or PLPPR4 or PLPPR3 or LPIN3 or LPIN1 or PLPP2 or PLPP5 or PLPP3 or PLPP4. PMID 8403799, 9370313.
- 1,2-diacylglycerol-LD-PC pool + CDP-choline → CMP + H+ + PC-LD pool in the cytosol. MAR00625 (EC 2.7.8.2), encoded by CHPT1 or CEPT1. PMID 3029085, 6295501. Closed in the default model.
- PC-LD pool + serine → choline + PS-LD pool in the cytosol. MAR00623 (EC 2.7.8.29), encoded by PTDSS1. PMID 10718344, 10600531.
- ATP + choline → ADP + H+ + phosphocholine in the cytosol. MAR00636 (EC 2.7.1.32), encoded by CHKB or CHKA. PMID 11964179, 1618328, 199433, 9370318. Closed in the default model.
- CTP + H+ + phosphocholine → CDP-choline + PPi in the cytosol. MAR00638 (EC 2.7.7.15), encoded by PCYT1B or PCYT1A. PMID 10480912, 2557076, 8385107, 9593753.
- 1,2-diacylglycerol-bile-PC pool + CDP-choline → bile-PC pool + CMP + H+ in the cytosol. MAR00468 (EC 2.7.8.2), encoded by CHPT1 or CEPT1. PMID 3029085, 6295501. Closed in the default model.
- H2O + phosphocholine → choline + Pi in the cytosol. MAR08424 (EC 3.1.3.75), encoded by PHOSPHO1. Closed in the default model.
- acetyl-CoA + choline → acetylcholine + CoA in the cytosol. MAR00640 (EC 2.3.1.6), encoded by CHAT. Closed in the default model.
- acetylcholine + H2O → acetate + choline + H+ in the cytosol. MAR00641 (EC 3.1.1.7, 3.1.1.8), encoded by ACHE or BCHE. Closed in the default model.
- H+ + PS-LD pool → CO2 + PE-LD pool in the cytosol. MAR00627 (EC 4.1.1.65), encoded by PISD.
- PE-LD pool + serine → ethanolamine + PS-LD pool in the cytosol. MAR00622 (EC 2.7.8.29), encoded by PTDSS2. PMID 15052332. Closed in the default model.
- ethanolamine → acetaldehyde + H+ + NH3 in the cytosol. MAR00647 (EC 4.3.1.7), no gene assigned. Closed in the default model.
- ATP + ethanolamine → ADP + ethanolamine-phosphate + H+ in the cytosol. MAR00648 (EC 2.7.1.82), encoded by CHKB or CHKA or ETNK1 or ETNK2. PMID 216713, 9370318. Closed in the default model.
- ethanolamine-phosphate + H2O → ethanolamine + Pi in the cytosol. MAR00649 (EC 3.1.3.75), encoded by PHOSPHO1. PMID 14983068. Closed in the default model.
- CTP + ethanolamine-phosphate + H+ → CDP-ethanolamine + PPi in the cytosol. MAR00651 (EC 2.7.7.14), encoded by PCYT2. PMID 8385107.
- 1,2-diacylglycerol-LD-PE pool + CDP-ethanolamine → CMP + H+ + PE-LD pool in the cytosol. MAR00614 (EC 2.7.8.1), encoded by CEPT1 or SELENOI. PMID 17132865.
- H2O + PE-LD pool → ethanolamine + H+ + phosphatidate-LD-PE pool in the cytosol. MAR00642 (EC 3.1.4.4), encoded by PLD1 or PLD3 or PLD2 or PLD4. PMID 1869526.
- H2O + phosphatidate-LD-PE pool → 1,2-diacylglycerol-LD-PE pool + Pi in the cytosol. MAR00598 (EC 3.1.3.4), encoded by PLPP1 or LPIN2 or PLPPR2 or PLPPR4 or PLPPR3 or LPIN3 or LPIN1 or PLPP2 or PLPP5 or PLPP3 or PLPP4. PMID 8403799, 9370313.
- H2O + PE-LD pool → 1-acyl-PE pool + H+ + fatty acid pool in the cytosol. MAR00643 (EC 3.1.1.4), encoded by PLA2G10 or PLA2G3 or PLA2G4C or PLA2G4A or PLA2G2D or PLA2G12A or PLA2G5 or PLA2G12B or PLA2G2F or PLA2G4D or PLB1 or PLA2G4F or JMJD7-PLA2G4B or PLA2G1B or PLAAT3 or PLA2G6 or PLA2G2C or PLA2G4E or PLA2G2A or PLA2G2E or PLA2G4B. Closed in the default model.
- 1-acyl-PE pool + acyl-CoA pool → CoA + PE-LD pool in the cytosol. MAR00644 (EC 2.3.1.23), encoded by LPCAT2 or LPCAT3 or LPCAT1 or LPCAT4. Closed in the default model.
- PE-LD pool + SAM → H+ + PE-NME-LD pool + SAH in the cytosol. MAR00653 (EC 2.1.1.17), encoded by PEMT. Closed in the default model.
- PE-NME-LD pool + SAM → H+ + PPE-NME2-LD pool + SAH in the cytosol. MAR00654 (EC 2.1.1.17), encoded by PEMT. PMID 12431977. Closed in the default model.
- PPE-NME2-LD pool + SAM → H+ + PC-LD pool + SAH in the cytosol. MAR00657 (EC 2.1.1.17), encoded by PEMT. PMID 12431977. Closed in the default model.
- H2O + PC-LD pool → choline + H+ + phosphatidate-LD-PC pool in the cytosol. MAR00629 (EC 3.1.4.4), encoded by PLD1 or PLD3 or PLD2 or PLD4 or PLD6. PMID 10425394, 10818442, 1869526. Closed in the default model.
- H2O + PC-LD pool → 2-lysolecithin pool + H+ + fatty acid pool in the cytosol. MAR00630 (EC 3.1.1.4), encoded by PLA2G10 or PLA2G3 or PLA2G4C or PLA2G4A or PLA2G2D or PLA2G12A or PLA2G5 or PLA2G12B or PLA2G2F or PLA2G4D or PLB1 or PLA2G4F or JMJD7-PLA2G4B or PLA2G1B or PLAAT3 or PLA2G6 or PLA2G2C or PLA2G4E or PLA2G2A or PLA2G2E or PLA2G4B. PMID 11275266, 14744027, 7356635. Closed in the default model.
- 2-lysolecithin pool + acyl-CoA pool → CoA + PC-LD pool in the cytosol. MAR00632 (EC 2.3.1.23), encoded by LPCAT2 or LPCAT3 or LPCAT1 or LPCAT4.
- cholesterol + PC-LD pool → 2-lysolecithin pool + cholesterol-ester pool in the cytosol. MAR00634 (EC 2.3.1.43), encoded by LCAT. PMID 4335615, 4340992, 9829992. Closed in the default model.
- 2-lysolecithin pool + H2O → H+ + sn-glycerol-3-PC + fatty acid pool in the cytosol. MAR00633 (EC 3.1.1.5), encoded by LYPLA2 or PNPLA6 or PLA2G15 or LGALS13 or CLC or PLA2G4A or LYPLA1 or PNPLA7 or PNPLA8 or PLB1 or ASPG or CLCF1.
- H2O + sn-glycerol-3-PC → choline + H+ + sn-glycerol-3-phosphate in the cytosol. MAR00635 (EC 3.1.4.2), encoded by GPCPD1. Closed in the default model.
- sn-glycerol-3-phosphate [cytosol] + ubiquinone [mitochondria] → DHAP [cytosol] + ubiquinol [mitochondria]. MAR00483 (EC 1.1.5.3), encoded by GPD2. PMID 11955283, 2115809, 2923620, 3338458, 340460, 8401296, 8549872, 8579375, 9171333, 9244403, 9559543.
- DHAP + H+ + NADPH → NADP+ + sn-glycerol-3-phosphate in the cytosol. MAR00478 (EC 1.1.1.94), encoded by GPD1. PMID 16460752. Closed in the default model.
- FAD + sn-glycerol-3-phosphate → DHAP + FADH2 in the cytosol. MAR00482 (EC 1.1.5.3), encoded by GPD2.
- DHAP + H+ + NADH → NAD+ + sn-glycerol-3-phosphate in the cytosol. MAR00479 (EC 1.1.1.8), encoded by GPD1L or GPD1. PMID 17045662, 7772607. Closed in the default model.
- sn-glycerol-3-phosphate + CDP-diacylglycerol-CL pool → CMP + H+ + PGP-CL pool in the cytosol. Phosphatidyl-CMP: Glycerophosphate Phosphatidyltransferase (EC 2.7.8.11), encoded by PGS1. PMID 10799718. Closed in the default model.
- H2O + PGP-CL pool → Pi + PG-CL pool in the cytosol. Phosphatidylglycerol Phosphate Phosphatase (Homo Sapiens) (EC 3.1.3.27), encoded by PTPMT1. PMID 10799718. Closed in the default model.
- PG-CL pool + CDP-diacylglycerol-CL pool → CL pool + CMP + H+ in the cytosol. Cardiolipin Synthase (Homo Sapiens) (EC 2.3.1.21), encoded by CRLS1. PMID 10799718.
- H2O + sn-glycerol-3-PC → glycerol + H+ + phosphocholine in the cytosol. MAR09805 (EC 3.1.4.38), encoded by ENPP6. Closed in the default model.
- ATP + glycerol → ADP + H+ + sn-glycerol-3-phosphate in the cytosol. MAR00450 (EC 2.7.1.30), encoded by GK5 or GK2 or GK or GK3. PMID 15845384, 6316940. Closed in the default model.
- H2O + sn-glycerol-3-PC → choline + H+ + Glycerol 2-Phosphate in the cytosol. Glycerophosphocholine Phosphodiesterase (EC 3.1.4.2), encoded by GPCPD1. PMID 182119, 3829393. Closed in the default model.
- alkyl-glycerone-3-phosphate + 2 H+ + NADPH + fatty acid pool → 2-acyl-1-alkyl-sn-glycero-3-phosphate + H2O + NADP+ in the cytosol. MAR07597, no gene assigned. Closed in the default model.
- 1-acyl-PE pool + H2O → H+ + sn-glycerol-3-PE + fatty acid pool in the cytosol. MAR00645 (EC 3.1.1.5), encoded by LYPLA2 or PNPLA6 or PLA2G15 or LGALS13 or CLC or PLA2G4A or LYPLA1 or PNPLA7 or PNPLA8 or PLB1 or ASPG or CLCF1. Closed in the default model.
- H2O + sn-glycerol-3-PE → ethanolamine + H+ + sn-glycerol-3-phosphate in the cytosol. MAR00646 (EC 3.1.4.2), encoded by GPCPD1. Closed in the default model.
- 1,2-diacylglycerol-LD-PS pool + CDP-ethanolamine → CMP + H+ + PE-PS-LD pool in the cytosol. MAR00615 (EC 2.7.8.1), encoded by CEPT1 or SELENOI. PMID 17132865.
- CO2 + PE-PS-LD pool → H+ + PS-LD pool in the cytosol. MAR00616 (EC 4.1.1.65), encoded by PISD. PMID 15052332, 6859873, 9211308.
- H2O + PS-LD pool → H+ + phosphatidate-LD-PS pool + serine in the cytosol. MAR00660 (EC 3.1.4.4), encoded by PLD1 or PLD3 or PLD2 or PLD4. PMID 11182251. Closed in the default model.
- H2O + phosphatidate-LD-PS pool → 1,2-diacylglycerol-LD-PS pool + Pi in the cytosol. MAR00599 (EC 3.1.3.4), encoded by PLPP1 or LPIN2 or PLPPR2 or PLPPR4 or PLPPR3 or LPIN3 or LPIN1 or PLPP2 or PLPP5 or PLPP3 or PLPP4. PMID 8403799, 9370313.
- ethanolamine-phosphate + SAM → H+ + N-methylethanolamine-phosphate + SAH in the cytosol. MAR04627 (EC 2.1.1.103), encoded by CYP27A1. PMID 2403362. Closed in the default model.
- N-methylethanolamine-phosphate + SAM → 2 H+ + phosphodimethylethanolamine + SAH in the cytosol. MAR04838 (EC 2.1.1.103), encoded by CYP27A1. PMID 2403362. Closed in the default model.
- phosphodimethylethanolamine + SAM → phosphocholine + SAH in the cytosol. MAR04839 (EC 2.1.1.103), encoded by CYP27A1. PMID 2403362. Closed in the default model.
- 1-acylglycerol-3P pool + acyl-CoA pool → CoA + phosphatidate-LD-PE pool in the cytosol. MAR00590 (EC 2.3.1.51), encoded by ABHD5 or AGPAT4 or MBOAT2 or AGPAT5 or AGPAT3 or AGPAT2 or MBOAT1 or LCLAT1 or AGPAT1. PMID 16620771. Closed in the default model.
- 1-acylglycerol-3P pool + acyl-CoA pool → CoA + phosphatidate-LD-PS pool in the cytosol. MAR00591 (EC 2.3.1.51), encoded by ABHD5 or AGPAT4 or MBOAT2 or AGPAT5 or AGPAT3 or AGPAT2 or MBOAT1 or LCLAT1 or AGPAT1. PMID 16620771.
- 1-acylglycerol-3P pool + acyl-CoA pool → CoA + phosphatidate-LD-PI pool in the cytosol. MAR00592 (EC 2.3.1.51), encoded by ABHD5 or AGPAT4 or MBOAT2 or AGPAT5 or AGPAT3 or AGPAT2 or MBOAT1 or LCLAT1 or AGPAT1. PMID 16620771. Closed in the default model.
- H2O + phosphatidate-LD-PI pool → 1,2-diacylglycerol-LD-PI pool + Pi in the cytosol. MAR00600 (EC 3.1.3.4), encoded by PLPP1 or LPIN2 or PLPPR2 or PLPPR4 or PLPPR3 or LPIN3 or LPIN1 or PLPP2 or PLPP5 or PLPP3 or PLPP4. PMID 8403799, 9370313. Closed in the default model.
- CDP-diacylglycerol-LD-PI pool + PPi ⇌ CTP + H+ + phosphatidate-LD-PI pool in the cytosol. MAR00607 (EC 2.7.7.41), encoded by CDS2 or CDS1. PMID 1330695, 9370329.
- CTP + H+ + phosphatidate-LD-PI pool → CDP-diacylglycerol-LD-PI pool + PPi in the cytosol. Phosphatidate Cytidylyltransferase (EC 2.7.7.41), encoded by CDS2 or CDS1.
- CDP-diacylglycerol-LD-PI pool + inositol → CMP + H+ + PI pool in the cytosol. MAR00610 (EC 2.7.8.11), encoded by CDIPT. PMID 9370331.
- 1-acylglycerol-3P pool + acyl-CoA pool → CoA + phosphatidate-LD-SM pool in the cytosol. MAR00593 (EC 2.3.1.51), encoded by ABHD5 or AGPAT4 or MBOAT2 or AGPAT5 or AGPAT3 or AGPAT2 or MBOAT1 or LCLAT1 or AGPAT1. PMID 16620771.
- H2O + phosphatidate-LD-SM pool → 1,2-diacylglycerol-LD-SM pool + Pi in the cytosol. MAR00601 (EC 3.1.3.4), encoded by PLPP1 or LPIN2 or PLPPR2 or PLPPR4 or PLPPR3 or LPIN3 or LPIN1 or PLPP2 or PLPP5 or PLPP3 or PLPP4. PMID 8403799, 9370313.
- 1-acylglycerol-3P-bile-PC pool + acyl-CoA-bile-PC pool → CoA + phosphatidate-bile-PC pool in the cytosol. MAR00594 (EC 2.3.1.51), encoded by ABHD5 or AGPAT4 or MBOAT2 or AGPAT5 or AGPAT3 or AGPAT2 or MBOAT1 or LCLAT1 or AGPAT1. PMID 16620771. Closed in the default model.
- H2O + phosphatidate-bile-PC pool → 1,2-diacylglycerol-bile-PC pool + Pi in the cytosol. MAR00602 (EC 3.1.3.4), encoded by PLPP1 or LPIN2 or PLPPR2 or PLPPR4 or PLPPR3 or LPIN3 or LPIN1 or PLPP2 or PLPP5 or PLPP3 or PLPP4. PMID 15258914, 17463059. Closed in the default model.
- CDP-diacylglycerol-LD-PI pool + inositol → CMP + H+ + PI pool in the endoplasmic reticulum. MAR00613 (EC 2.7.8.11), encoded by CDIPT. PMID 9370331.
- NADP+ + 1-acylglycerol-3P pool ⇌ acylglycerone-phosphate + H+ + NADPH in the cytosol. MAR07591 (EC 1.1.1.2), encoded by AKR1A1. PMID 7669785.
- acylglycerone-phosphate + Hydroxy Alkyl Chain → alkyl-glycerone-3-phosphate + H+ + fatty acid pool in the peroxisome. MAR07594 (EC 2.5.1.26), encoded by AGPS. Closed in the default model.
- 2-acetyl-1-alkyl-sn-glycero-3-phosphocholine + H2O → 1-organyl-2-lyso-sn-glycero-3-phosphocholine + acetate + H+ in the extracellular. MAR07612 (EC 3.1.1.47), encoded by PLA2G7. Closed in the default model.
- ATP + glycerone → ADP + DHAP + H+ in the extracellular. MAR07755 (EC 2.7.1.29), encoded by TKFC.
- acetylcholine + CoA → acetyl-CoA + choline in the nucleus. MAR08362 (EC 2.3.1.6), encoded by CHAT. Closed in the default model.
- acetylcholine + H2O → acetate + choline + H+ in the extracellular. MAR08421 (EC 3.1.1.7, 3.1.1.8), encoded by ACHE or BCHE. Closed in the default model.
- 2-acetyl-1-alkyl-sn-glycero-3-phosphocholine + H2O → 1-alkyl-2-lysoglycerol-3-phosphocholine + acetate + H+ in the extracellular. MAR08519 (EC 3.1.1.47), encoded by PLA2G7. Closed in the default model.
- 1-radyl-2-acyl-sn-glycero-3-phosphocholine + H2O → 1-alkyl-2-lysoglycerol-3-phosphocholine + H+ + fatty acid pool in the cytosol. MAR08522, no gene assigned. Closed in the default model.
- 1-alkyl-2-lysoglycerol-3-phosphocholine + acetyl-CoA → 2-acetyl-1-alkyl-sn-glycero-3-phosphocholine + CoA in the cytosol. MAR08521, encoded by LPCAT2 or LPCAT1 or LPCAT4. Closed in the default model.
- 2-acetyl-1-alkyl-sn-glycero-3-phosphocholine + H2O → 1-organyl-2-lyso-sn-glycero-3-phosphocholine + acetate + H+ in the cytosol. MAR07611 (EC 3.1.1.47), encoded by PAFAH1B1 or PAFAH1B3 or PAFAH2 or ASPG or PAFAH1B2. Closed in the default model.
- 1-organyl-2-lyso-sn-glycero-3-phosphocholine + acetyl-CoA → 2-acetyl-1-alkyl-sn-glycero-3-phosphocholine + CoA in the cytosol. MAR07613 (EC 2.3.1.67), encoded by LPCAT2 or LPCAT1. Closed in the default model.
- 2-acetyl-1-alkyl-sn-glycero-3-phosphocholine + H2O → 1-alkyl-2-lysoglycerol-3-phosphocholine + acetate + H+ in the cytosol. MAR08518 (EC 3.1.1.47), encoded by PAFAH1B1 or PAFAH1B3 or PAFAH2 or ASPG or PAFAH1B2. Closed in the default model.
- 1-alkyl-2-lysoglycerol-3-phosphocholine + H2O → choline + H+ + 1-Alkyl-Sn-Glycerol 3-Phosphate in the cytosol. RE3378C (EC 1.14.14.1), no gene assigned. Closed in the default model.
- acetyl-CoA + 1-Alkyl-Sn-Glycerol 3-Phosphate → CoA + 1-Alkyl-2-Acetyl-Sn-Glycerol 3-Phosphate in the cytosol. RE3039C, no gene assigned. Closed in the default model.
- H2O + 1-Alkyl-2-Acetyl-Sn-Glycerol 3-Phosphate → 1-alkyl-2-acetyl-sn-glycerol + Pi in the cytosol. Alkylacetylglycerophosphatase (EC 3.1.3.59), no gene assigned. PMID 8786821. Closed in the default model.
- H2O + PC-LD pool → choline + H+ + phosphatidate-LD-PC pool in the Golgi apparatus. MAR08523 (EC 3.1.4.4), encoded by PLD1 or PLD3 or PLD2 or PLD4. Closed in the default model.
- CTP + H+ + phosphatidate-LD-PI pool → PPi + CDP-diacylglycerol-LD-PI pool in the mitochondria. Phosphatidate Cytidylyltransferase (EC 2.7.7.41), encoded by CDS2 or CDS1.
- 1,2-diacylglycerol-LD-TAG pool + ATP → ADP + H+ + phosphatidate-LD-TAG pool in the nucleus. Diacylglycerol Phosphate Kinase (Homo Sapiens) (EC 2.7.1.107), encoded by DGKZ or DGKI. Closed in the default model.
- PE-LD pool + 3 SAM → 3 H+ + PC-LD pool + 3 SAH in the endoplasmic reticulum. Phosphatidylethanolamine N-Methyltransferase (EC 2.1.1.17), encoded by PEMT. PMID 9989271. Closed in the default model.
- H2O + PC-LD pool → choline + H+ + phosphatidate-LD-PC pool in the endoplasmic reticulum. MAR08525 (EC 3.1.4.4), encoded by PLD1 or PLD3 or PLD2 or PLD4. Closed in the default model.
- H+ + PS-LD pool → CO2 + PE-LD pool in the mitochondria. Phosphatidylserine Decarboxylase (EC 4.1.1.65), encoded by PISD. PMID 15052331, 9370338. Closed in the default model.
- PE-LD pool + 3 SAM → 3 H+ + 3 SAH + PC-LD pool in the mitochondria. Phosphatidylethanolamine N-Methyltransferase (EC 2.1.1.17), encoded by PEMT. PMID 9989271.
- H2O + PC-LD pool → choline + H+ + phosphatidate-LD-PC pool in the mitochondria. Choline Phosphatase (EC 3.1.4.4), encoded by PLD1. PMID 11481335, 8530346.
- alkyl-glycerone-3-phosphate + H+ + NADPH → NADP+ + 1-Alkyl-Sn-Glycerol 3-Phosphate in the cytosol. Alcohol Dehydrogenase (NADP+) (EC 1.1.1.2), encoded by AKR1A1. PMID 3615425. Closed in the default model.

Genes: GK5, GK2, GK, GK3, CHPT1, CEPT1, GPD1, GPD1L, GPD2, GPAM, GPAT3, GPAT4, GPAT2, ABHD5, AGPAT4, MBOAT2, AGPAT5, AGPAT3, AGPAT2, MBOAT1, LCLAT1, AGPAT1, CDS2, CDS1, PGS1, CRLS1, PLPP1, LPIN2, PLPPR2, PLPPR4, PLPPR3, LPIN3, LPIN1, PLPP2, PLPP5, PLPP3, PLPP4, CDIPT, SELENOI, PISD, PTDSS2, PTDSS1, PLD1, PLD3, PLD2, PLD4, PLD6, PLA2G10, PLA2G3, PLA2G4C, PLA2G4A, PLA2G2D, PLA2G12A, PLA2G5, PLA2G12B, PLA2G2F, PLA2G4D, PLB1, PLA2G4F, JMJD7-PLA2G4B, PLA2G1B, PLAAT3, PLA2G6, PLA2G2C, PLA2G4E, PLA2G2A, PLA2G2E, PLA2G4B, LPCAT2, LPCAT3, LPCAT1, LPCAT4, LYPLA2, PNPLA6, PLA2G15, LGALS13, CLC, LYPLA1, PNPLA7, PNPLA8, ASPG, CLCF1, LCAT, GPCPD1, CHKB, CHKA, PCYT1B, PCYT1A, CHAT, ACHE, BCHE, ETNK1, ETNK2, PHOSPHO1, PCYT2, PEMT, CYP27A1, AKR1A1, AGPS, PAFAH1B1, PAFAH1B3, PAFAH2, PAFAH1B2, PLA2G7, TKFC, ENPP6, DGKZ, DGKI, PTPMT1